Microbial metabolism in diverse environments - Methanothrix thermoacetophila (part 1 of 2)
KEGG pathway mtp01120
Organism: Methanothrix thermoacetophila (Prokaryotes > Archaea > Methanobacteriota > Methanothrix)
Projected from a reference pathway through KEGG orthologs, so not all of it need apply to this organism.
Class: Pathway map

## 2-Oxocarboxylic acid chain extension, 2-oxoglutarate => 2-oxoadipate => 2-oxopimelate => 2-oxosuberate (module M00608, complete in this genome)
1) 2-Oxoglutarate + Acetyl-CoA <=> (R)-2-Hydroxybutane-1,2,4-tricarboxylate. Acetyl-CoA + H2O + 2-Oxoglutarate <=> (R)-2-Hydroxybutane-1,2,4-tricarboxylate + CoA (R00271, EC 2.3.3.14). Catalysed by methanogen homocitrate synthase: Mthe_1533.
2) (R)-2-Hydroxybutane-1,2,4-tricarboxylate <=> (Z)-But-1-ene-1,2,4-tricarboxylate. (R)-2-Hydroxybutane-1,2,4-tricarboxylate <=> (Z)-But-1-ene-1,2,4-tricarboxylate + H2O (R03444, EC 4.2.1.114). Catalysed by methanogen homoaconitase large subunit: Mthe_0788; methanogen homoaconitase small subunit: Mthe_0853.
3) (Z)-But-1-ene-1,2,4-tricarboxylate <=> Homoisocitrate. Homoisocitrate <=> (Z)-But-1-ene-1,2,4-tricarboxylate + H2O (R04371, EC 4.2.1.114). Catalysed by methanogen homoaconitase large subunit: Mthe_0788; methanogen homoaconitase small subunit: Mthe_0853.
* Alternative to steps 2-3: (R)-2-Hydroxybutane-1,2,4-tricarboxylate <=> Homoisocitrate (R09720, EC 4.2.1.114). Catalysed by methanogen homoaconitase large subunit: Mthe_0788; methanogen homoaconitase small subunit: Mthe_0853.
4) Homoisocitrate <=> 2-Oxoadipate. Homoisocitrate + NAD+ <=> 2-Oxoadipate + CO2 + NADH + H+ (R01934, EC 1.1.1.87). Catalysed by methanogen homoisocitrate dehydrogenase: Mthe_0855.
5) 2-Oxoadipate + Acetyl-CoA <=> (R)-(Homo)2-citrate. 2-Oxoadipate + Acetyl-CoA + H2O <=> (R)-(Homo)2-citrate + CoA (R08331, EC 2.3.3.-). Catalysed by methanogen homocitrate synthase: Mthe_1533.
6) (R)-(Homo)2-citrate <=> cis-(Homo)2-aconitate. (R)-(Homo)2-citrate <=> cis-(Homo)2-aconitate + H2O (R10392, EC 4.2.1.114). Catalysed by methanogen homoaconitase large subunit: Mthe_0788; methanogen homoaconitase small subunit: Mthe_0853.
7) cis-(Homo)2-aconitate <=> (-)-threo-Iso(homo)2-citrate. cis-(Homo)2-aconitate + H2O <=> (-)-threo-Iso(homo)2-citrate (R10393, EC 4.2.1.114). Catalysed by methanogen homoaconitase large subunit: Mthe_0788; methanogen homoaconitase small subunit: Mthe_0853.
* Alternative to steps 6-7: (R)-(Homo)2-citrate <=> (-)-threo-Iso(homo)2-citrate (R10391, EC 4.2.1.114). Catalysed by methanogen homoaconitase large subunit: Mthe_0788; methanogen homoaconitase small subunit: Mthe_0853.
8) (-)-threo-Iso(homo)2-citrate <=> 2-Oxopimelate. (-)-threo-Iso(homo)2-citrate + NAD+ <=> 2-Oxopimelate + CO2 + NADH + H+ (R08214, EC 1.1.1.-). Catalysed by methanogen homoisocitrate dehydrogenase: Mthe_0855.
9) 2-Oxopimelate + Acetyl-CoA <=> (R)-(Homo)3-citrate. 2-Oxopimelate + Acetyl-CoA + H2O <=> (R)-(Homo)3-citrate + CoA (R08332, EC 2.3.3.-). Catalysed by methanogen homocitrate synthase: Mthe_1533.
10) (R)-(Homo)3-citrate <=> cis-(Homo)3-aconitate. (R)-(Homo)3-citrate <=> cis-(Homo)3-aconitate + H2O (R10395, EC 4.2.1.114). Catalysed by methanogen homoaconitase large subunit: Mthe_0788; methanogen homoaconitase small subunit: Mthe_0853.
11) cis-(Homo)3-aconitate <=> (-)-threo-Iso(homo)3-citrate. cis-(Homo)3-aconitate + H2O <=> (-)-threo-Iso(homo)3-citrate (R10396, EC 4.2.1.114). Catalysed by methanogen homoaconitase large subunit: Mthe_0788; methanogen homoaconitase small subunit: Mthe_0853.
* Alternative to steps 10-11: (R)-(Homo)3-citrate <=> (-)-threo-Iso(homo)3-citrate (R10394, EC 4.2.1.114). Catalysed by methanogen homoaconitase large subunit: Mthe_0788; methanogen homoaconitase small subunit: Mthe_0853.
12) (-)-threo-Iso(homo)3-citrate <=> 2-Oxosuberate. (-)-threo-Iso(homo)3-citrate + NAD+ <=> 2-Oxosuberate + CO2 + NADH + H+ (R08215, EC 1.1.1.-). Catalysed by methanogen homoisocitrate dehydrogenase: Mthe_0855.

## Methanogenesis, CO2 => methane (module M00567, complete in this genome)
1) CO2 <=> Formylmethanofuran. Formylmethanofuran + 2 Oxidized ferredoxin + H2O <=> Methanofuran + 2 Reduced ferredoxin + CO2 + 2 H+ (R03015, EC 1.2.7.12). Catalysed by formylmethanofuran dehydrogenase subunit A: Mthe_1097; formylmethanofuran dehydrogenase subunit B: Mthe_0977, Mthe_1096; formylmethanofuran dehydrogenase subunit C: Mthe_1098; formylmethanofuran dehydrogenase subunit D: Mthe_0976, Mthe_1095; 4Fe-4S ferredoxin: Mthe_1575; 4Fe-4S ferredoxin: Mthe_0978; formylmethanofuran dehydrogenase subunit E: Mthe_0774, Mthe_1665.
2) Formylmethanofuran <=> 5-Formyl-5,6,7,8-tetrahydromethanopterin. Formylmethanofuran + 5,6,7,8-Tetrahydromethanopterin <=> Methanofuran + 5-Formyl-5,6,7,8-tetrahydromethanopterin (R03390, EC 2.3.1.101). Catalysed by formylmethanofuran--tetrahydromethanopterin N-formyltransferase: Mthe_1643.
3) 5-Formyl-5,6,7,8-tetrahydromethanopterin <=> 5,10-Methenyltetrahydromethanopterin. 5,10-Methenyltetrahydromethanopterin + H2O <=> 5-Formyl-5,6,7,8-tetrahydromethanopterin + H+ (R03464, EC 3.5.4.27). Catalysed by methenyltetrahydromethanopterin cyclohydrolase: Mthe_0252.
4) 5,10-Methenyltetrahydromethanopterin <=> 5,10-Methylenetetrahydromethanopterin. 5,10-Methylenetetrahydromethanopterin + Coenzyme F420 + H+ <=> 5,10-Methenyltetrahydromethanopterin + Reduced coenzyme F420 (R04456, EC 1.5.98.1). Catalysed by methylenetetrahydromethanopterin dehydrogenase: Mthe_0809.
5) 5,10-Methylenetetrahydromethanopterin <=> 5-Methyl-5,6,7,8-tetrahydromethanopterin. 5,10-Methylenetetrahydromethanopterin + Reduced coenzyme F420 <=> 5-Methyl-5,6,7,8-tetrahydromethanopterin + Coenzyme F420 (R04464, EC 1.5.98.2). Catalysed by 5,10-methylenetetrahydromethanopterin reductase: Mthe_0205.
6) 5-Methyl-5,6,7,8-tetrahydromethanopterin + Coenzyme M => 2-(Methylthio)ethanesulfonate. 5-Methyl-5,6,7,8-tetrahydromethanopterin + Coenzyme M + 2 Sodium cation(side 1) <=> 5,6,7,8-Tetrahydromethanopterin + 2-(Methylthio)ethanesulfonate + 2 Sodium cation(side 2) (R04347, EC 7.2.1.4). Catalysed by tetrahydromethanopterin S-methyltransferase subunit A: Mthe_1381; tetrahydromethanopterin S-methyltransferase subunit B: Mthe_1382; tetrahydromethanopterin S-methyltransferase subunit C: Mthe_1383; tetrahydromethanopterin S-methyltransferase subunit D: Mthe_1384; tetrahydromethanopterin S-methyltransferase subunit E: Mthe_1385; tetrahydromethanopterin S-methyltransferase subunit F: Mthe_1380; tetrahydromethanopterin S-methyltransferase subunit G: Mthe_1379; tetrahydromethanopterin S-methyltransferase subunit H: Mthe_1378, Mthe_1654.
7) 2-(Methylthio)ethanesulfonate + Coenzyme B <=> Methane + Coenzyme M 7-mercaptoheptanoylthreonine-phosphate heterodisulfide. Coenzyme B + 2-(Methylthio)ethanesulfonate <=> Coenzyme M 7-mercaptoheptanoylthreonine-phosphate heterodisulfide + Methane (R04541, EC 2.8.4.1). Catalysed by methyl-coenzyme M reductase alpha subunit: Mthe_0569; methyl-coenzyme M reductase beta subunit: Mthe_0572; methyl-coenzyme M reductase gamma subunit: Mthe_0570.
8) Coenzyme M 7-mercaptoheptanoylthreonine-phosphate heterodisulfide <=> Coenzyme B + Coenzyme M. Coenzyme B + Coenzyme M + 2 Oxidized ferredoxin <=> Coenzyme M 7-mercaptoheptanoylthreonine-phosphate heterodisulfide + 2 Reduced ferredoxin + 2 H+ (R11931, EC 1.8.7.3). Catalysed by heterodisulfide reductase subunit A2: Mthe_1576; heterodisulfide reductase subunit B2: Mthe_1573; heterodisulfide reductase subunit C2: Mthe_1574. Alternatively: Coenzyme M 7-mercaptoheptanoylthreonine-phosphate heterodisulfide + Dihydromethanophenazine <=> Coenzyme B + Coenzyme M + Methanophenazine (R04540, EC 1.8.98.1). Catalysed by heterodisulfide reductase subunit D: Mthe_0980; heterodisulfide reductase subunit E: Mthe_0981. Alternatively: Coenzyme B + Coenzyme M + 2 Coenzyme F420 + 2 Reduced ferredoxin + 2 H+ <=> Coenzyme M 7-mercaptoheptanoylthreonine-phosphate heterodisulfide + 2 Reduced coenzyme F420 + 2 Oxidized ferredoxin (R11928, EC 1.8.98.4). Catalysed by heterodisulfide reductase subunit A2: Mthe_1576; heterodisulfide reductase subunit B2: Mthe_1573; heterodisulfide reductase subunit C2: Mthe_1574. Alternatively: Coenzyme B + Coenzyme M + 2 Reduced ferredoxin + 2 H+ <=> Coenzyme M 7-mercaptoheptanoylthreonine-phosphate heterodisulfide + 2 Oxidized ferredoxin + 2 Hydrogen (R11943, EC 1.8.98.5). Catalysed by heterodisulfide reductase subunit A2: Mthe_1576; heterodisulfide reductase subunit B2: Mthe_1573; heterodisulfide reductase subunit C2: Mthe_1574. Alternatively: Coenzyme B + Coenzyme M + 2 Reduced ferredoxin + 2 CO2 + 2 H+ <=> Coenzyme M 7-mercaptoheptanoylthreonine-phosphate heterodisulfide + 2 Oxidized ferredoxin + 2 Formate (R11944, EC 1.8.98.6). Catalysed by heterodisulfide reductase subunit A2: Mthe_1576; heterodisulfide reductase subunit B2: Mthe_1573; heterodisulfide reductase subunit C2: Mthe_1574; formate dehydrogenase (coenzyme F420) alpha subunit: Mthe_1339.

## Methanogenesis, acetate => methane (module M00357, complete in this genome)
1) Acetate <=> Acetyl phosphate. Reaction R00315. No gene is listed for this step.
2) Acetyl phosphate <=> Acetyl-CoA. Reaction R00230. No gene is listed for this step.
* Alternative to steps 1-2: Acetate <=> Acetyl-CoA. ATP + Acetate + CoA <=> AMP + Diphosphate + Acetyl-CoA (R00235, EC 6.2.1.1). Catalysed by acetyl-CoA synthetase: Mthe_0155, Mthe_1194, Mthe_1195, Mthe_1196, Mthe_1413.
3) Acetyl-CoA <=> 5-Methyl-5,6,7,8-tetrahydromethanopterin. Acetyl-CoA + 5,6,7,8-Tetrahydromethanopterin <=> CoA + 5-Methyl-5,6,7,8-tetrahydromethanopterin + CO (R09096). Catalysed by acetyl-CoA decarbonylase/synthase, CODH/ACS complex subunit beta: Mthe_0290; acetyl-CoA decarbonylase/synthase, CODH/ACS complex subunit delta: Mthe_0288; acetyl-CoA decarbonylase/synthase, CODH/ACS complex subunit gamma: Mthe_0287.
4) 5-Methyl-5,6,7,8-tetrahydromethanopterin + Coenzyme M => 2-(Methylthio)ethanesulfonate. Reaction R04347 (Mthe_1381, Mthe_1382, Mthe_1383, Mthe_1384, Mthe_1385, Mthe_1380, Mthe_1379, Mthe_1378, Mthe_1654), as in step 6 of module M00567.
5) 2-(Methylthio)ethanesulfonate + Coenzyme B <=> Methane + Coenzyme M 7-mercaptoheptanoylthreonine-phosphate heterodisulfide. Reaction R04541 (Mthe_0569, Mthe_0572, Mthe_0570), as in step 7 of module M00567.
6) Coenzyme M 7-mercaptoheptanoylthreonine-phosphate heterodisulfide <=> Coenzyme B + Coenzyme M. Reaction R11931 (Mthe_1576, Mthe_1573, Mthe_1574), as in step 8 of module M00567. Alternatively: Reaction R04540 (Mthe_0980, Mthe_0981), as in step 8 of module M00567. Alternatively: Reaction R11928 (Mthe_1576, Mthe_1573, Mthe_1574), as in step 8 of module M00567. Alternatively: Reaction R11943 (Mthe_1576, Mthe_1573, Mthe_1574), as in step 8 of module M00567. Alternatively: Reaction R11944 (Mthe_1576, Mthe_1573, Mthe_1574, Mthe_1339), as in step 8 of module M00567.

## F420 biosynthesis, archaea (module M00378, complete in this genome)
1) 5-Amino-6-(1-D-ribitylamino)uracil <=> 5-Amino-5-(4-hydroxybenzyl)-6-(D-ribitylimino)-5,6-dihydrouracil. 5-Amino-6-(1-D-ribitylamino)uracil + L-Tyrosine + S-Adenosyl-L-methionine <=> 5-Amino-5-(4-hydroxybenzyl)-6-(D-ribitylimino)-5,6-dihydrouracil + Iminoglycine + L-Methionine + 5'-Deoxyadenosine (R12161, EC 2.5.1.147). Catalysed by 5-amino-6-(D-ribitylamino)uracil---L-tyrosine 4-hydroxyphenyl transferase: Mthe_0284.
2) 5-Amino-5-(4-hydroxybenzyl)-6-(D-ribitylimino)-5,6-dihydrouracil <=> 7,8-Didemethyl-8-hydroxy-5-deazariboflavin. 5-Amino-5-(4-hydroxybenzyl)-6-(D-ribitylimino)-5,6-dihydrouracil + S-Adenosyl-L-methionine <=> 7,8-Didemethyl-8-hydroxy-5-deazariboflavin + Ammonia + L-Methionine + 5'-Deoxyadenosine (R12162, EC 4.3.1.32). Catalysed by 7,8-didemethyl-8-hydroxy-5-deazariboflavin synthase: Mthe_0221.
3) New starting compound: (2S)-2-Phospholactate <=> (2S)-Lactyl-2-diphospho-5'-guanosine. (2S)-2-Phospholactate + GTP <=> (2S)-Lactyl-2-diphospho-5'-guanosine + Diphosphate (R09397, EC 2.7.7.68). Catalysed by 2-phospho-L-lactate/phosphoenolpyruvate guanylyltransferase: Mthe_0159.
4) (2S)-Lactyl-2-diphospho-5'-guanosine + 7,8-Didemethyl-8-hydroxy-5-deazariboflavin <=> Coenzyme F420-0. 7,8-Didemethyl-8-hydroxy-5-deazariboflavin + (2S)-Lactyl-2-diphospho-5'-guanosine <=> Coenzyme F420-0 + GMP (R09398, EC 2.7.8.28). Catalysed by LPPG:FO 2-phospho-L-lactate transferase: Mthe_1438.
5) Coenzyme F420-0 <=> Coenzyme F420-1. Coenzyme F420-0 + GTP + L-Glutamate <=> Coenzyme F420-1 + GDP + Orthophosphate (R09399, EC 6.3.2.31). Catalysed by coenzyme F420-0:L-glutamate ligase / coenzyme F420-1:gamma-L-glutamate ligase: Mthe_0158.
6) Coenzyme F420-1 <=> Coenzyme F420. Coenzyme F420-1 + GTP + L-Glutamate <=> Coenzyme F420 + GDP + Orthophosphate (R09400, EC 6.3.2.34). Catalysed by coenzyme F420-0:L-glutamate ligase / coenzyme F420-1:gamma-L-glutamate ligase: Mthe_0158.

## Coenzyme F430 biosynthesis, sirohydrochlorin => coenzyme F430 (module M00836, complete in this genome)
1) Sirohydrochlorin <=> Nickel-sirohydrochlorin. Sirohydrochlorin + Nickel(2+) <=> Nickel-sirohydrochlorin + 2 H+ (R11626, EC 4.99.1.11). Catalysed by sirohydrochlorin cobalto/nickelchelatase: Mthe_0104.
2) Nickel-sirohydrochlorin <=> Nickel-sirohydrochlorin a,c-diamide. Nickel-sirohydrochlorin + 2 ATP + 2 L-Glutamine + 2 H2O <=> Nickel-sirohydrochlorin a,c-diamide + 2 ADP + 2 L-Glutamate + 2 Orthophosphate (R11627, EC 6.3.5.12). Catalysed by Ni-sirohydrochlorin a,c-diamide synthase: Mthe_1179.
3) Nickel-sirohydrochlorin a,c-diamide <=> 15,17(3)-Seco-F430-17(3)-acid. ATP + Nickel-sirohydrochlorin a,c-diamide + 3 Reduced acceptor + H2O <=> ADP + Orthophosphate + 15,17(3)-Seco-F430-17(3)-acid + 3 Acceptor (R11628, EC 6.3.3.7). Catalysed by Ni-sirohydrochlorin a,c-diamide reductive cyclase subunit CfbC: Mthe_1178; Ni-sirohydrochlorin a,c-diamide reductive cyclase subunit CfbD: Mthe_0106.
4) 15,17(3)-Seco-F430-17(3)-acid <=> Coenzyme F430. 15,17(3)-Seco-F430-17(3)-acid + ATP <=> Coenzyme F430 + ADP + Orthophosphate (R11629, EC 6.4.1.9). Catalysed by coenzyme F430 synthetase: Mthe_0105.

## Acetyl-CoA pathway, CO2 => acetyl-CoA (module M00422, complete in this genome)
1) CO2 <=> CO. CO + H2O + 2 Oxidized ferredoxin <=> CO2 + 2 Reduced ferredoxin + 2 H+ (R07157, EC 1.2.7.4). Catalysed by anaerobic carbon-monoxide dehydrogenase, CODH/ACS complex subunit alpha: Mthe_0292; anaerobic carbon-monoxide dehydrogenase, CODH/ACS complex subunit epsilon: Mthe_0291; anaerobic carbon-monoxide dehydrogenase iron sulfur subunit: Mthe_1340; anaerobic carbon-monoxide dehydrogenase catalytic subunit: Mthe_1216, Mthe_1341.
2) CO <=> Acetyl-CoA. Reaction R09096 (Mthe_0290, Mthe_0288, Mthe_0287), as in step 3 of module M00357. Alternatively: Acetyl-CoA + Tetrahydrosarcinapterin <=> CoA + 5-Methyl-H4SPT + CO (R10219). Catalysed by acetyl-CoA decarbonylase/synthase, CODH/ACS complex subunit beta: Mthe_0290; acetyl-CoA decarbonylase/synthase, CODH/ACS complex subunit delta: Mthe_0288; acetyl-CoA decarbonylase/synthase, CODH/ACS complex subunit gamma: Mthe_0287.

## Pentose phosphate pathway, archaea, fructose-6P => ribose-5P (module M00580, complete in this genome)
1) D-Fructose 6-phosphate <=> D-arabino-Hex-3-ulose 6-phosphate. D-arabino-Hex-3-ulose 6-phosphate <=> D-Fructose 6-phosphate (R05339, EC 5.3.1.27). Catalysed by 3-hexulose-6-phosphate synthase / 6-phospho-3-hexuloisomerase: Mthe_0455.
2) D-arabino-Hex-3-ulose 6-phosphate <=> D-Ribulose 5-phosphate. D-Ribulose 5-phosphate + Formaldehyde <=> D-arabino-Hex-3-ulose 6-phosphate (R05338, EC 4.1.2.43). Catalysed by bifunctional enzyme Fae/Hps: Mthe_0988; 3-hexulose-6-phosphate synthase / 6-phospho-3-hexuloisomerase: Mthe_0455.
3) D-Ribulose 5-phosphate <=> D-Ribose 5-phosphate. D-Ribose 5-phosphate <=> D-Ribulose 5-phosphate (R01056, EC 5.3.1.6). Catalysed by ribose 5-phosphate isomerase A: Mthe_0364.

## Reductive pentose phosphate cycle (Calvin cycle) (module M00165, partly present)
1) CO2 + D-Ribulose 1,5-bisphosphate <=> 3-Phospho-D-glycerate. D-Ribulose 1,5-bisphosphate + CO2 + H2O <=> 2 3-Phospho-D-glycerate (R00024, EC 4.1.1.39). Catalysed by ribulose-bisphosphate carboxylase large chain: Mthe_1616.
2) 3-Phospho-D-glycerate <=> 3-Phospho-D-glyceroyl phosphate. ATP + 3-Phospho-D-glycerate <=> ADP + 3-Phospho-D-glyceroyl phosphate (R01512, EC 2.7.2.3). Catalysed by phosphoglycerate kinase: Mthe_0817.
3) 3-Phospho-D-glyceroyl phosphate <=> D-Glyceraldehyde 3-phosphate. D-Glyceraldehyde 3-phosphate + Orthophosphate + NAD+ <=> 3-Phospho-D-glyceroyl phosphate + NADH + H+ (R01061, EC 1.2.1.59). Catalysed by glyceraldehyde-3-phosphate dehydrogenase (NAD(P)+) (phosphorylating): Mthe_0701. Alternatively: D-Glyceraldehyde 3-phosphate + Orthophosphate + NADP+ <=> 3-Phospho-D-glyceroyl phosphate + NADPH + H+ (R01063, EC 1.2.1.59). Catalysed by glyceraldehyde-3-phosphate dehydrogenase (NAD(P)+) (phosphorylating): Mthe_0701.
4) D-Glyceraldehyde 3-phosphate <=> Glycerone phosphate (R01015, EC 5.3.1.1). Catalysed by triosephosphate isomerase (TIM): Mthe_0041.
5) D-Glyceraldehyde 3-phosphate + Glycerone phosphate <=> D-Fructose 1,6-bisphosphate. D-Fructose 1,6-bisphosphate <=> Glycerone phosphate + D-Glyceraldehyde 3-phosphate (R01068, EC 4.1.2.13). Catalysed by fructose 1,6-bisphosphate aldolase/phosphatase: Mthe_1333; fructose-bisphosphate aldolase, class I: Mthe_1312; fructose-bisphosphate aldolase / 6-deoxy-5-ketofructose 1-phosphate synthase: Mthe_0380; fructose-bisphosphate aldolase / 2-amino-3,7-dideoxy-D-threo-hept-6-ulosonate synthase: Mthe_0532, Mthe_0617.
6) D-Fructose 1,6-bisphosphate <=> D-Fructose 6-phosphate. D-Fructose 1,6-bisphosphate + H2O <=> D-Fructose 6-phosphate + Orthophosphate (R00762, EC 3.1.3.11). Catalysed by fructose 1,6-bisphosphate aldolase/phosphatase: Mthe_1333.
7) D-Fructose 6-phosphate + D-Glyceraldehyde 3-phosphate <=> D-Erythrose 4-phosphate + D-Xylulose 5-phosphate. Reaction R01067. No gene is listed for this step.
8) D-Erythrose 4-phosphate + Glycerone phosphate <=> Sedoheptulose 1,7-bisphosphate. Sedoheptulose 1,7-bisphosphate <=> Glycerone phosphate + D-Erythrose 4-phosphate (R01829, EC 4.1.2.13). Catalysed by fructose-bisphosphate aldolase, class I: Mthe_1312.
9) From the product of step 7: D-Erythrose 4-phosphate + D-Fructose 6-phosphate <=> Sedoheptulose 7-phosphate + D-Glyceraldehyde 3-phosphate. Reaction R08575. No gene is listed for this step.
10) From the product of step 8: Sedoheptulose 1,7-bisphosphate <=> Sedoheptulose 7-phosphate. Reaction R01845. No gene is listed for this step.
11) Sedoheptulose 7-phosphate + D-Glyceraldehyde 3-phosphate <=> D-Ribose 5-phosphate + D-Xylulose 5-phosphate. Reaction R01641. No gene is listed for this step.
12) D-Ribose 5-phosphate <=> D-Ribulose 5-phosphate. Reaction R01056 (Mthe_0364), as in step 3 of module M00580.
13) From the product of step 11: D-Xylulose 5-phosphate <=> D-Ribulose 5-phosphate. Reaction R01529. No gene is listed for this step.
14) D-Ribulose 5-phosphate <=> D-Ribulose 1,5-bisphosphate. ATP + D-Ribulose 5-phosphate <=> ADP + D-Ribulose 1,5-bisphosphate (R01523, EC 2.7.1.19). Catalysed by phosphoribulokinase: Mthe_1447.

## Further reactions
* Fumarate <=> (S)-Malate. (S)-Malate <=> Fumarate + H2O (R01082, EC 4.2.1.2). Catalysed by fumarate hydratase subunit alpha: Mthe_0551; fumarate hydratase subunit beta: Mthe_0552.
* Acetoacetyl-CoA <=> Acetyl-CoA. 2 Acetyl-CoA <=> CoA + Acetoacetyl-CoA (R00238, EC 2.3.1.9). Catalysed by acetyl-CoA C-acetyltransferase: Mthe_1391.
